iKS1119 (Aruldoss-Immanuel/Community_model): Murein Recycling
Organism: Bacteroides thetaiotaomicron VPI-5482
3 reactions and 4 genes.
The model file names no subsystems; reactions are grouped by the subsystem or pathway that their identifiers have in BiGG, VMH, KEGG or MetaCyc, so a group may be only a fragment of its pathway.

1. L-alanyl-gamma-glutamate epimerase (ALAGLUE), EC 5.1.1.20
   L-alanine-D-glutamate <-> L-alanine-L-glutamate  (cytosol)
   Genes: BT_1313

2. L-alanyl-gamma-L-glutamate peptidase (LALGP), EC 3.4.13.18
   L-alanine-L-glutamate + H2O -> L-Alanine + L-Glutamate  (cytosol)
   Genes: BT_1615 or BT_4045 Closed in the default model.

3. N-acetylglucosamine kinase (ACGAMK), EC 2.7.1.59
   N-Acetyl-D-glucosamine + ATP -> N-Acetyl-D-glucosamine 6-phosphate + ADP + H+  (cytosol)
   Genes: BT_4654